SRR9220520.asm1 (Gibbons-Lab/2021_microbiome_course_data): Alternate Carbon and Nitrogen source, Amines and Polyamines Metabolism
Organism: an organism or community that the file does not name
11 reactions and 2 genes.
The model file names no subsystems; reactions are grouped by the subsystem or pathway that their identifiers have in BiGG, VMH, KEGG or MetaCyc, so a group may be only a fragment of its pathway.

- Creatine cytosol + H2O -> Sarcosine + Urea in the cytosol. Creatinase, no gene assigned.
- N,N-Dimethylglycine + H2O + NAD+ <-> Formaldehyde + H+ + NADH + Sarcosine in the cytosol. Dimethylglycine dehydrogenase, no gene assigned.
- O2 + Sarcosine + 5,6,7,8-Tetrahydrofolate -> Glycine + Hydrogen peroxide + 5,10-Methylenetetrahydrofolate in the cytosol. Sarcosine oxidase  tetrahydrofolate dependent, no gene assigned.
- L-Carnitine + NAD+ -> 3 dehydrocarnitine + H+ + NADH in the cytosol. Carnitine 3 dehydrogenase, no gene assigned.
- 3 dehydrocarnitine + Succinyl-CoA -> 3 dehydrocarnitine coenzyme A + Succinate in the cytosol. 3 oxoacid CoA transferase  Succinyl CoA dehydrocarnitine, no gene assigned.
- CoA + 3 dehydrocarnitine coenzyme A <-> Acetyl-CoA + Glycine betaine coenzyme A in the cytosol. Glycine betaine CoA C acetyltransferase, no gene assigned.
- Glycine betaine coenzyme A + H2O -> CoA + Glycine betaine + H+ in the cytosol. Glycine betaine CoA thioesterase, no gene assigned.
- Glycine betaine + H2O + O2 -> N,N-Dimethylglycine + Formaldehyde + Hydrogen peroxide in the cytosol. Glycine betaine demethylase, encoded by k141_6_53.
- Creatinine + H2O + H+ -> N Methylhydantoin + Ammonium in the cytosol. Creatinine iminohydrolase, encoded by k141_14_119.
- ATP + 2 H2O + N Methylhydantoin -> N Carbamoylsarcosine + ADP + 2 H+ + Phosphate in the cytosol. N methylhydantoinase  ATP hydrolysing, no gene assigned.
- N Carbamoylsarcosine + H2O + 2 H+ -> CO2 + Ammonium + Sarcosine in the cytosol. N carbamoylsarcosine amidohydrolase, no gene assigned.